Pathway: Lysine biosynthesis - Bacillus thuringiensis serovar finitimus YBT-020
KEGG pathway btf00300
Organism: Bacillus thuringiensis serovar finitimus YBT-020 (Prokaryotes > Bacteria > Bacilli > Bacillus)
Derived from the reference map by orthology, which does not show that the pathway is active here.
Class: Metabolism > Amino acid metabolism

## Lysine biosynthesis, acetyl-DAP pathway, aspartate => lysine (module M00525, complete in this genome)
1) L-Aspartate => 4-Phospho-L-aspartate. ATP + L-Aspartate <=> ADP + 4-Phospho-L-aspartate (R00480, EC 2.7.2.4). Catalysed by aspartate kinase: YBT020_09470, YBT020_18625.
2) 4-Phospho-L-aspartate => L-Aspartate 4-semialdehyde. L-Aspartate 4-semialdehyde + Orthophosphate + NADP+ <=> 4-Phospho-L-aspartate + NADPH + H+ (R02291, EC 1.2.1.11). Catalysed by aspartate-semialdehyde dehydrogenase: YBT020_12320, YBT020_18630.
3) L-Aspartate 4-semialdehyde => (2S,4S)-4-Hydroxy-2,3,4,5-tetrahydrodipicolinate. L-Aspartate 4-semialdehyde + Pyruvate <=> (2S,4S)-4-Hydroxy-2,3,4,5-tetrahydrodipicolinate + H2O (R10147, EC 4.3.3.7). Catalysed by 4-hydroxy-tetrahydrodipicolinate synthase: YBT020_14155, YBT020_18620.
4) (2S,4S)-4-Hydroxy-2,3,4,5-tetrahydrodipicolinate => 2,3,4,5-Tetrahydrodipicolinate. 2,3,4,5-Tetrahydrodipicolinate + NAD+ + H2O <=> (2S,4S)-4-Hydroxy-2,3,4,5-tetrahydrodipicolinate + NADH + H+ (R04198, EC 1.17.1.8). Catalysed by 4-hydroxy-tetrahydrodipicolinate reductase: YBT020_08310. Alternatively: 2,3,4,5-Tetrahydrodipicolinate + NADP+ + H2O <=> (2S,4S)-4-Hydroxy-2,3,4,5-tetrahydrodipicolinate + NADPH + H+ (R04199, EC 1.17.1.8). Catalysed by 4-hydroxy-tetrahydrodipicolinate reductase: YBT020_08310.
5) 2,3,4,5-Tetrahydrodipicolinate => N-Acetyl-L-2-amino-6-oxopimelate. 2,3,4,5-Tetrahydrodipicolinate + Acetyl-CoA + H2O <=> N-Acetyl-L-2-amino-6-oxopimelate + CoA (R04364, EC 2.3.1.89). Catalysed by tetrahydrodipicolinate N-acetyltransferase: YBT020_19570.
6) N-Acetyl-L-2-amino-6-oxopimelate => N6-Acetyl-LL-2,6-diaminoheptanedioate. N6-Acetyl-LL-2,6-diaminoheptanedioate + 2-Oxoglutarate <=> N-Acetyl-L-2-amino-6-oxopimelate + L-Glutamate (R04467, EC 2.6.1.-). Catalysed by aminotransferase: YBT020_19720.
7) N6-Acetyl-LL-2,6-diaminoheptanedioate <=> LL-2,6-Diaminoheptanedioate. N6-Acetyl-LL-2,6-diaminoheptanedioate + H2O <=> Acetate + LL-2,6-Diaminoheptanedioate (R02733, EC 3.5.1.47). Catalysed by N-acetyldiaminopimelate deacetylase: YBT020_19565.
8) LL-2,6-Diaminoheptanedioate <=> meso-2,6-Diaminoheptanedioate (R02735, EC 5.1.1.7). Catalysed by diaminopimelate epimerase: dapF (YBT020_24495).
9) meso-2,6-Diaminoheptanedioate => L-Lysine. meso-2,6-Diaminoheptanedioate <=> L-Lysine + CO2 (R00451, EC 4.1.1.20). Catalysed by diaminopimelate decarboxylase: YBT020_07745.

## Lysine biosynthesis, succinyl-DAP pathway, aspartate => lysine (module M00016, partly present)
1) L-Aspartate => 4-Phospho-L-aspartate. Reaction R00480 (YBT020_09470, YBT020_18625), as in step 1 of module M00525.
2) 4-Phospho-L-aspartate => L-Aspartate 4-semialdehyde. Reaction R02291 (YBT020_12320, YBT020_18630), as in step 2 of module M00525.
3) L-Aspartate 4-semialdehyde => (2S,4S)-4-Hydroxy-2,3,4,5-tetrahydrodipicolinate. Reaction R10147 (YBT020_14155, YBT020_18620), as in step 3 of module M00525.
4) (2S,4S)-4-Hydroxy-2,3,4,5-tetrahydrodipicolinate => 2,3,4,5-Tetrahydrodipicolinate. Reaction R04198 (YBT020_08310), as in step 4 of module M00525. Alternatively: Reaction R04199 (YBT020_08310), as in step 4 of module M00525.
5) 2,3,4,5-Tetrahydrodipicolinate => N-Succinyl-2-L-amino-6-oxoheptanedioate. Reaction R04365. No gene is listed for this step.
6) N-Succinyl-2-L-amino-6-oxoheptanedioate <=> N-Succinyl-LL-2,6-diaminoheptanedioate. N-Succinyl-LL-2,6-diaminoheptanedioate + 2-Oxoglutarate <=> N-Succinyl-2-L-amino-6-oxoheptanedioate + L-Glutamate (R04475, EC 2.6.1.17). Catalysed by acetylornithine/N-succinyldiaminopimelate aminotransferase: rocD (YBT020_05270), YBT020_15045, argD (YBT020_20340).
7) N-Succinyl-LL-2,6-diaminoheptanedioate => LL-2,6-Diaminoheptanedioate. N-Succinyl-LL-2,6-diaminoheptanedioate + H2O <=> Succinate + LL-2,6-Diaminoheptanedioate (R02734, EC 3.5.1.18). Catalysed by succinyl-diaminopimelate desuccinylase: YBT020_23155.
8) LL-2,6-Diaminoheptanedioate <=> meso-2,6-Diaminoheptanedioate. Reaction R02735 (dapF), as in step 8 of module M00525.
9) meso-2,6-Diaminoheptanedioate => L-Lysine. Reaction R00451 (YBT020_07745), as in step 9 of module M00525.

## Further reactions
- 2,3,4,5-Tetrahydrodipicolinate <=> LL-2,6-Diaminoheptanedioate. LL-2,6-Diaminoheptanedioate + 2-Oxoglutarate <=> 2,3,4,5-Tetrahydrodipicolinate + L-Glutamate + H2O (R07613, EC 2.6.1.83). Catalysed by LL-diaminopimelate aminotransferase: YBT020_14485.
- meso-2,6-Diaminoheptanedioate => UDP-N-acetylmuramoyl-L-alanyl-gamma-D-glutamyl-meso-2,6-diaminopimelate. ATP + UDP-N-acetylmuramoyl-L-alanyl-D-glutamate + meso-2,6-Diaminoheptanedioate <=> ADP + Orthophosphate + UDP-N-acetylmuramoyl-L-alanyl-gamma-D-glutamyl-meso-2,6-diaminopimelate (R02788, EC 6.3.2.13). Catalysed by UDP-N-acetylmuramoyl-L-alanyl-D-glutamate--2,6-diaminopimelate ligase: murE (YBT020_19230).
- UDP-N-acetylmuramoyl-L-alanyl-gamma-D-glutamyl-meso-2,6-diaminopimelate => UDP-N-acetylmuramoyl-L-alanyl-D-glutamyl-6-carboxy-L-lysyl-D-alanyl-D-alanine. ATP + UDP-N-acetylmuramoyl-L-alanyl-gamma-D-glutamyl-meso-2,6-diaminopimelate + D-Alanyl-D-alanine <=> ADP + Orthophosphate + UDP-N-acetylmuramoyl-L-alanyl-D-glutamyl-6-carboxy-L-lysyl-D-alanyl-D-alanine (R04617, EC 6.3.2.10). Catalysed by UDP-N-acetylmuramoyl-tripeptide--D-alanyl-D-alanine ligase: YBT020_01265, YBT020_11260.
- L-Homoserine <=> L-Aspartate 4-semialdehyde. L-Homoserine + NAD+ <=> L-Aspartate 4-semialdehyde + NADH + H+ (R01773, EC 1.1.1.3). Catalysed by homoserine dehydrogenase: YBT020_10245, YBT020_13015, YBT020_26950.
- L-Homoserine <=> L-Aspartate 4-semialdehyde. L-Homoserine + NADP+ <=> L-Aspartate 4-semialdehyde + NADPH + H+ (R01775, EC 1.1.1.3). Catalysed by homoserine dehydrogenase: YBT020_10245, YBT020_13015, YBT020_26950.

## Compounds on the reference map, across all species
Acetyl-CoA; 2-Oxoglutarate; L-Lysine; L-Aspartate; L-Homoserine; 2-Oxoadipate; L-Aspartate 4-semialdehyde; N6-(L-1,3-Dicarboxypropyl)-L-lysine; LL-2,6-Diaminoheptanedioate; meso-2,6-Diaminoheptanedioate; L-2-Aminoadipate; (R)-2-Hydroxybutane-1,2,4-tricarboxylate; 4-Phospho-L-aspartate; L-2-Amino-6-oxoheptanedioate; 2,3,4,5-Tetrahydrodipicolinate; (Z)-But-1-ene-1,2,4-tricarboxylate; L-2-Aminoadipate 6-semialdehyde; N6-Acetyl-LL-2,6-diaminoheptanedioate; N-Succinyl-LL-2,6-diaminoheptanedioate; N-Succinyl-2-L-amino-6-oxoheptanedioate; UDP-N-acetylmuramoyl-L-alanyl-gamma-D-glutamyl-meso-2,6-diaminopimelate; UDP-N-acetylmuramoyl-L-alanyl-D-glutamyl-6-carboxy-L-lysyl-D-alanyl-D-alanine; alpha-Aminoadipoyl-S-acyl enzyme; N-Acetyl-L-2-amino-6-oxopimelate; L-2-Aminoadipate adenylate; Homoisocitrate; L-Pyrrolysine; LysW-gamma-L-alpha-aminoadipate; LysW-gamma-L-alpha-aminoadipyl 6-phosphate; LysW-gamma-L-alpha-aminoadipate 6-semialdehyde; LysW-gamma-L-lysine; (2S,4S)-4-Hydroxy-2,3,4,5-tetrahydrodipicolinate; (2R,3R)-3-Methylornithine; (2R,3R)-3-Methylornithinyl-N6-lysine; (2R,3R)-3-Methylglutamyl-5-semialdehyde-N6-lysine

## Modules complete in this genome
- Lysine biosynthesis, DAP aminotransferase pathway, aspartate => lysine (M00527)
- Lysine biosynthesis, acetyl-DAP pathway, aspartate => lysine (M00525)

## Related pathways
- Glycolysis / Gluconeogenesis; Citrate cycle (TCA cycle); Alanine, aspartate and glutamate metabolism; Glycine, serine and threonine metabolism; Lysine degradation; Peptidoglycan biosynthesis; Pyruvate metabolism
